One subsystem of KBase model GCF_000017685.1, a genome-scale metabolic model of Leptospira biflexa serovar Patoc strain 'Patoc 1 (Paris)': 7 reactions and 6 genes.
The model file names no subsystems; reactions are grouped by the subsystem or pathway that their identifiers have in BiGG, VMH, KEGG or MetaCyc, so a group may be only a fragment of its pathway.

1. maltose glucohydrolase, EC 3.2.1.20
   H2O + Maltose → 2 D-Glucose  (cytosol)
   Genes: LEPBI_RS16595 and LEPBI_RS11270

2. Amylomaltase (maltotetraose), EC 2.4.1.25, 2.4.1.8, 3.2.1.20
   Maltose + Maltotetraose ⇌ D-Glucose + Maltopentaose  (cytosol)
   Genes: LEPBI_RS06990

3. Amylomaltase (maltopentaose), EC 2.4.1.25, 2.4.1.8, 3.2.1.20
   Maltose + Maltopentaose ⇌ D-Glucose + Maltohexaose  (cytosol)
   Genes: LEPBI_RS06990

4. Amylomaltase (maltotriose), EC 2.4.1.25, 2.4.1.8, 3.2.1.20
   Maltose + Amylotriose ⇌ D-Glucose + Maltotetraose  (cytosol)
   Genes: LEPBI_RS06990

5. ATP:alpha-D-glucose-1-phosphate adenylyltransferase, EC 2.7.7.27
   ATP + Glucose-1-phosphate ⇌ PPi + ADPglucose  (cytosol)
   Genes: LEPBI_RS09490

6. Trehalose-6-phosphate phosphohydrolase, EC 3.1.3.12
   H2O + Trehalose 6-phosphate → Phosphate + TRHL  (cytosol)
   Genes: LEPBI_RS12885

7. beta-D-Glucose 1-phosphate 1,6-phosphomutase, EC 5.4.2.6
   beta-D-Glucose 1-phosphate ⇌ beta-D-Glucose 6-phosphate  (cytosol)
   Genes: LEPBI_RS00480

Subsystem: Starch and sucrose metabolism